Exchange and demand reactions in an organism or community that the file does not name
Subsystem of M2_S150.asm1 (Gibbons-Lab/2023_cdiff_venturelli), a genome-scale metabolic model of an organism or community that the file does not name. It holds 201 reactions.

Boundary reactions, cytosol, leaves the system: 2-Octaprenyl-6-hydroxyphenol; 4-hydroxy-5-methyl-3(2H)-furanone; Lipoate (protein bound); Molybdate; Siroheme.

Boundary reactions, extracellular space, both ways: 2-Aminoethylphosphonate; 2-Dehydro-3-deoxy-D-gluconate; 2 Hydroxymethyl phenol; 2-Phosphoglycolate; 4-Aminobutanoate; 5'-deoxyribose; 5-Methylthio-5-deoxy-D-ribulose 1-phosphate; L-alanine-L-glutamate; L-Cysteate; N-Carbamoylputrescine; 3 Hydroxy 4Z decenic acid; 3 hydroxydecanoic acid; 4-aminobenzoate-glutamate; Acetaldehyde; N-Acetyl-D-glucosamine; N-Acetyl-L-glutamate; N-Acetylneuraminate; R Acetoin; Acetamide; Ala L asp L; Ala L glu L; Ala-L-Thr-L; D-Alanine; L-Alanine; Ala-Gln; Ala-His; Ala-Leu; D-Alanyl-D-alanine; L-alanylglycine; N-Acetyl-D-glucosamine(anhydrous)N-Acetylmuramic acid; L-Arabinose; Arbutin; L-Arginine; L-Ascorbate; L-Asparagine; L-Aspartate; Biotin; Calcium; Cellulose (n=4 repeating units); Cellobiose; Cys Gly; Choline; Choline sulfate; Chloride; CO2; Carbon monoxide; Co2+; L-Carnitine; Cytosine; Copper; Hydrogen cyanide; L-Cysteine; 2,3-dihydroxybenzoate; Diacetylchitobiose; Dihydroxyacetone; Diacetyl; Deoxyribose; 1-deoxy-D-xylulose; Ethanolamine; Fe2+; Iron (Fe3+); Ferrypyoverdine P putida KT2440 specific; Formate; N-Formimidoyl-L-glutamate; D-Fructose; L-fuculose; Fumarate; Sn-Glycero-3-phosphocholine; Glycerophosphoglycerol; Glycerophosphoserine; Beta D-Galactose; Galactomannan(n=4 repeat units mannose, alpha-1,4 man); Galactomannan(n=6 repeat units mannose, alpha-1,4 man); Galactitol; D-Glucosamine; D-Glucose; Alpha D-glucose; Glucomannan (n=4 repeat units, glc beta-1,4 man); Glucomannan (n=6 repeat units, glc beta-1,4 man); D-Gluconate; L-Glutamine; L-Glutamate; Gly asn L; Gly asp L; Gly-Cys; Glycine; Gly-Gln; Gly glu L; Gly-Leu; Gly-Met; Gly-Phe; Gly pro L C7H12N2O3; Gly-Tyr; Glycine betaine; Glycerol 3-phosphate; Glycerol; Glycine-glycine-glutamine tripeptide; Reduced glutathione; Guanine; H2O; Hydrogen sulfide; H+; Hydroxylamine; L-Histidine; Hydroquinone; Hypoxanthine; Isobutanol; L-Isoleucine; Isobutyric acid; Isocaproate; Iron bound extracellular staphyloferrin A; Iron bound extracellular staphyloferrin B; Potassium; L-Lactate; L-Leucine; Lipoate; L-Lysine; Lysine-glutamine-glycine tripeptide; 4-methylphenol; Alpha Methyl D glucoside; L-Malate; Maltose; Maltohexaose; Maltotriose; D-Mannose; 2(alpha-D-Mannosyl)-D-glycerate; Beta Methylglucoside; Methanol; Met L ala L C8H16N2O3S; D-Methionine; L-Methionine; L methionine R oxide; L Methionine S oxide; Magnesium; Manganese; D-Mannitol; Molybdate; Methanesulfonate; Nitrous oxide; Nicotinate; Ammonium; Nitrite; Nitrate; Nitric oxide; O2; Octadecenoate (n-C18:1); Ornithine; Oxalate; Phenylacetaldehyde; Phenethylamine.

Boundary reactions, extracellular space, both ways: L-Phenylalanine; Protoheme; Phosphate; Propanoyl phosphate; Phosphonate; L-Proline; Proline-histidine-glutamine tripeptide; Putrescine; Pyoverdine P putida specific; D-Ribose; Riboflavin C17H20N4O6; L-Rhamnose; Salmochelin-S4; Salmochelin-S4-Fe-III; Salicin; D-Sorbitol; Selenate; L-Serine; Serine-glutamine-glycine tripeptide; Selenite; Sulfite; Sulfate; Spermidine; Staphyloferrin A; Staphyloferrin B; Succinate; Sucrose; D-Tagaturonate; Taurine; Thiocyanate; Tetrathionate; Tagatose; Thiamin; L-Threonine; Thymine; Trimethylamine; Trehalose; L-Tryptophan; Trithionate; L-Tyrosine; Uracil; L-Valine; Xanthine; D-Xylose; Zinc.

Boundary reactions, extracellular space, leaves the system: Cu+.